One subsystem of 47715.587 (emmamglass/ProbioticsAndWomensHealth), a genome-scale metabolic model of Lacticaseibacillus rhamnosus: 6 reactions and 3 genes.
The model file names no subsystems; reactions are grouped by the subsystem or pathway that their identifiers have in BiGG, VMH, KEGG or MetaCyc, so a group may be only a fragment of its pathway.
Identifiers like lrh:LGG_02693 are KEGG genes, often of other species, which seem to stand in for this genome's matching genes.

reaction | equation | compartment | EC | gene rule | PMID
4-Methylbenzyl alcohol:NAD+ oxidoreductase | 4-Tolylcarbinol + NAD <=> p-Tolualdehyde + NADH + H+ | cytosol | 1.1.1.90 | lrh:LGG_02693 | -
rxn03650 | 2-Methylbenzyl alcohol + NAD <=> o-Tolualdehyde + NADH + H+ | cytosol | 1.1.1.90 | lrh:LGG_02693 | -
Benzyl alcohol dehydrogenase | 3-methylbenzylalcohol + NAD <=> m-Tolualdehyde + NADH + H+ | cytosol | 1.1.1.90 | lrh:LGG_02693 | -
4-Methylcatechol:oxygen 2,3-oxidoreductase(decyclizing) | 4-Methylcatechol + O2 => 2-Hydroxy-5-methyl-cis,cis-muconic semialdehyde + H+ | cytosol | 1.13.11.2 | lrl:LC705_01186 | -
3-Methylcatechol:oxygen 2,3-oxidoreductase(decyclizing) | 3-Methylcatechol + O2 => 2-Hydroxy-6-oxo-hept-2,4-dienoate + H+ | cytosol | 1.13.11.2 | lrl:LC705_01186 | -
2-Hydroxy-5-Methyl-Cis,Cis-Muconate 2-Oxo-5-Methyl-Cis-Muconate Isomerase | 2-Hydroxy-5-methyl-cis,cis-muconate <=> 2-Oxo-5-methyl-cis-muconate | cytosol | 5.3.2.- | lrg:LRHM_1445 | -

Genes: lrh:LGG_02693, lrl:LC705_01186, lrg:LRHM_1445

Subsystem: Xylene degradation